L-histidine degradation I in an organism or community that the file does not name
Subsystem of B_thetaiotaomicron_VPI5482 (cumbof/muODE), a genome-scale metabolic model of an organism or community that the file does not name. It holds 3 reactions and 3 genes.

1. L-histidine ammonia-lyase (urocanate-forming) (rxn00867_c0), EC 4.3.1.3
   L-Histidine → NH3 + Urocanate  (cytosol)
   Genes: NC_004663_1_2743 or NC_004663_1_2745

2. 4,5-Dihydro-4-oxo-5-imidazolepropanoate hydro-lyase (rxn02085_c0), EC 4.2.1.49
   H2O + Urocanate → H+ + 4-Imidazolone-5-propanoate  (cytosol)
   Genes: NC_004663_1_2747

3. 4-imidazolone-5-propanoate amidohydrolase (rxn01642_c0), EC 3.5.2.7
   H+ + H2O + 4-Imidazolone-5-propanoate → N-Formimino-L-glutamate  (cytosol)
   Genes: NC_004663_1_2745

Genes: NC_004663_1_2743, NC_004663_1_2745, NC_004663_1_2747